One subsystem of Lactobacillus plantarum strain FlyG11.1.2 (Tjmoutinho/Lactobacillus), a genome-scale metabolic model of Lactiplantibacillus plantarum: 8 reactions and 7 genes.
The model file names no subsystems; reactions are grouped by the subsystem or pathway that their identifiers have in BiGG, VMH, KEGG or MetaCyc, so a group may be only a fragment of its pathway.

reaction | equation | compartment | EC | gene rule | PMID
(R)-Glycerate:NAD+ oxidoreductase | NAD + Glycerate ⇌ NADH + H+ + Tartronate semialdehyde | cytosol | 1.1.1.60 | 1590_._614_._peg_._1884 or 1590_._614_._peg_._1884 | -
(R)-Glycerate:NADP+ oxidoreductase | NADP + Glycerate ⇌ NADPH + H+ + Tartronate semialdehyde | cytosol | 1.1.1.60 | 1590_._614_._peg_._1884 or 1590_._614_._peg_._1884 | -
(R,R)-tartrate hydro-lyase (oxaloacetate-forming) | Tartrate → H2O + Oxaloacetate | cytosol | 4.2.1.32 | 1590_._614_._peg_._1241 or 1590_._614_._peg_._1242 | -
Glycolate:NADP+ oxidoreductase | NADP + Glycolate ⇌ NADPH + Glyoxalate + H+ | cytosol | 1.1.1.26, 1.1.1.79 | 1590_._614_._peg_._722 and 1590_._614_._peg_._722 | -
Glycolate:NAD+ oxidoreductase | NAD + Glycolate ⇌ NADH + Glyoxalate + H+ | cytosol | 1.1.1.26, 1.1.1.29, 1.1.99.14 | (1590_._614_._peg_._722 and 1590_._614_._peg_._722) or 1590_._614_._peg_._722 | -
4-hydroxy-2-oxoglutarate glyoxylate-lyase (pyruvate-forming) | 4-Hydroxy-2-oxoglutarate ⇌ Pyruvate + Glyoxalate | cytosol | 4.1.3.16, 4.1.3.42 | (1590_._614_._peg_._1007 and 1590_._614_._peg_._1007) or 1590_._614_._peg_._1007 | -
glycine synthase | NAD + Glycine + Tetrahydrofolate ⇌ NADH + CO2 + NH3 + 5-10-Methylenetetrahydrofolate | cytosol | 1.4.4.2, 1.8.1.4, 2.1.2.10 | 1590_._614_._peg_._3076 | -
hydroxypyruvate carboxy-lyase (glycolaldehyde-forming) | H+ + Hydroxypyruvate ⇌ CO2 + Glycolaldehyde | cytosol | 4.1.1.40 | 1590_._614_._peg_._507 | -

Genes: 1590_._614_._peg_._1884, 1590_._614_._peg_._1241, 1590_._614_._peg_._1242, 1590_._614_._peg_._722, 1590_._614_._peg_._3076, 1590_._614_._peg_._1007, 1590_._614_._peg_._507

Subsystem: Glyoxylate and dicarboxylate metabolism